A KEGG organism pathway
Organism: Xanthomonas oryzae pv. oryzae MAFF 311018 (Prokaryotes > Bacteria > other Gammaproteobacteria > Xanthomonas)
The steps and any description are KEGG's general ones. This genome's genes are matched to them by orthology.

## Reactions
* 5-Oxopentanoate <=> Glutarate. 5-Oxopentanoate + NAD+ + H2O <=> Glutarate + NADH + H+ (R02401, EC 1.2.1.20). Catalysed by succinate-semialdehyde dehydrogenase / glutarate-semialdehyde dehydrogenase: XOO2614.
* Glutaryl-CoA => Crotonoyl-CoA. Glutaryl-CoA + Electron-transferring flavoprotein <=> Crotonoyl-CoA + Reduced electron-transferring flavoprotein + CO2 (R02488, EC 1.3.8.6). Catalysed by glutaryl-CoA dehydrogenase: XOO1408.
* Crotonoyl-CoA => (S)-3-Hydroxybutanoyl-CoA. (S)-3-Hydroxybutanoyl-CoA <=> Crotonoyl-CoA + H2O (R03026, EC 4.2.1.17). Catalysed by 3-hydroxyacyl-CoA dehydrogenase / enoyl-CoA hydratase / 3-hydroxybutyryl-CoA epimerase: XOO1744.
* (S)-3-Hydroxybutanoyl-CoA <=> Acetoacetyl-CoA. (S)-3-Hydroxybutanoyl-CoA + NAD+ <=> Acetoacetyl-CoA + NADH + H+ (R01975, EC 1.1.1.35). Catalysed by 3-hydroxyacyl-CoA dehydrogenase / enoyl-CoA hydratase / 3-hydroxybutyryl-CoA epimerase: XOO1744.
* Acetoacetyl-CoA => Acetyl-CoA. 2 Acetyl-CoA <=> CoA + Acetoacetyl-CoA (R00238, EC 2.3.1.9). Catalysed by acetyl-CoA C-acetyltransferase: XOO1778, XOO3858.
* L-2-Aminoadipate 6-semialdehyde <=> L-2-Aminoadipate (R13037). Catalysed by L-aminoadipate-semialdehyde dehydrogenase: XOO2105.
* 2-Oxoadipate => (R)-2-Hydroxyglutarate. 2-Oxoadipate + Oxygen <=> (R)-2-Hydroxyglutarate + CO2 (R13011, EC 1.13.11.93). Catalysed by 2-oxoadipate dioxygenase/decarboxylase: XOO3960.
* [Dihydrolipoyllysine-residue succinyltransferase] S-glutaryldihydrolipoyllysine => Glutaryl-CoA. Glutaryl-CoA + Enzyme N6-(dihydrolipoyl)lysine <=> CoA + [Dihydrolipoyllysine-residue succinyltransferase] S-glutaryldihydrolipoyllysine (R02571, EC 2.3.1.61). Catalysed by 2-oxoglutarate dehydrogenase E2 component (dihydrolipoamide succinyltransferase): XOO1924.
* Enzyme N6-(dihydrolipoyl)lysine => Enzyme N6-(lipoyl)lysine. Enzyme N6-(dihydrolipoyl)lysine + NAD+ <=> Enzyme N6-(lipoyl)lysine + NADH + H+ (R07618, EC 1.8.1.4). Catalysed by dihydrolipoyl dehydrogenase: XOO0658, XOO1923.
* 4-Trimethylammoniobutanal => 4-Trimethylammoniobutanoate. 4-Trimethylammoniobutanal + NAD+ + H2O <=> 4-Trimethylammoniobutanoate + NADH + H+ (R03283, EC 1.2.1.3). Catalysed by aldehyde dehydrogenase (NAD+): XOO3521.

Name of this pathway: Lysine degradation - Xanthomonas oryzae pv. oryzae MAFF 311018
KEGG pathway xom00310
Class: Metabolism > Amino acid metabolism
